Transport, Nuclear in Saccharomyces cerevisiae S288C
Subsystem of Saccharomyces cerevisiae S288c (NBISweden/workshop_omics_integration), a genome-scale metabolic model of Saccharomyces cerevisiae S288C. It holds 28 reactions.

- Acetyl-CoA [cytosol] ⇌ Acetyl-CoA [nucleus]. Acetyl CoA transport  nuclear, no gene assigned.
- 2-Oxoglutarate [cytosol] + H+ [cytosol] ⇌ 2-Oxoglutarate [nucleus] + H+ [nucleus]. 2 oxoglutarate nuclear transport via proton symport, no gene assigned.
- AMP [nucleus] ⇌ AMP [cytosol]. AMP transport via diffusion  cytosol to nucleus, no gene assigned.
- N-Carbamoyl-L-aspartate [nucleus] ⇌ N-Carbamoyl-L-aspartate [cytosol]. N carbomoyl L aspartate transport  diffusion, no gene assigned.
- Carbamoyl phosphate [cytosol] ⇌ Carbamoyl phosphate [nucleus]. Carbamoyl phosphate nuclear transport via diffusion, no gene assigned.
- CDP [cytosol] ⇌ CDP [nucleus]. CDP nuclear transport, no gene assigned.
- CO2 [nucleus] ⇌ CO2 [cytosol]. CO2 nuclear transport via diffusion, no gene assigned.
- CoA [cytosol] ⇌ CoA [nucleus]. Coenzyme A transport  nuclear, no gene assigned.
- DADP [cytosol] ⇌ DADP [nucleus]. DADP nuclear transport, no gene assigned.
- DCDP [cytosol] ⇌ DCDP [nucleus]. DCDP nuclear transport, no gene assigned.
- DGDP [cytosol] ⇌ DGDP [nucleus]. DGDP nuclear transport, no gene assigned.
- DUMP [cytosol] ⇌ DUMP [nucleus]. DUMP nuclear transport, no gene assigned.
- GDP [cytosol] ⇌ GDP [nucleus]. GDP nuclear transport, no gene assigned.
- L-Glutamine [cytosol] + H+ [cytosol] ⇌ L-Glutamine [nucleus] + H+ [nucleus]. Glutamine nuclear transport via proton symport, no gene assigned.
- L-Glutamate [cytosol] + H+ [cytosol] ⇌ L-Glutamate [nucleus] + H+ [nucleus]. Glutamate nuclear transport via proton symport, no gene assigned.
- Hydrogen peroxide [cytosol] ⇌ Hydrogen peroxide [nucleus]. Hydrogen peroxide nuclear transport, no gene assigned.
- H2O [nucleus] ⇌ H2O [cytosol]. H2O transport  nuclear, no gene assigned.
- Bicarbonate [cytosol] ⇌ Bicarbonate [nucleus]. Bicarbonate nuclear transport via diffusion, no gene assigned.
- 1D myo Inositol 1 4 5 trisphosphate [cytosol] ⇌ 1D myo Inositol 1 4 5 trisphosphate [nucleus]. 1D myo Inositol 1 4 5 trisphosphate nuclear transport via diffusion, no gene assigned.
- Myo-Inositol hexakisphosphate [cytosol] ⇌ Myo-Inositol hexakisphosphate [nucleus]. Inositol hexakisphosphate nuclear transport  diffusion, no gene assigned.
- NAD+ [nucleus] ⇌ NAD+ [cytosol]. NAD transport  nuclear through pores, no gene assigned.
- Ammonium [cytosol] ⇌ Ammonium [nucleus]. Ammonia nuclear transport, no gene assigned.
- H+ [cytosol] + Phosphate [cytosol] ⇌ H+ [nucleus] + Phosphate [nucleus]. Phosphate nuclear transport via proton symport, no gene assigned.
- Phosphatidyl 1D myo inositol yeast specific [cytosol] ⇌ Phosphatidyl 1D myo inositol yeast specific [nucleus]. Phosphatidyl 1D myo insoitol nuclear transport  yeast specific, no gene assigned.
- Phosphatidyl 1D myo 4 inositol yeast specific [cytosol] ⇌ Phosphatidyl 1D myo 4 inositol yeast specific [nucleus]. Phosphatidyl 1D myo 4 inositol nuclear transport  yeast specific, no gene assigned.
- UMP [cytosol] ⇌ UMP [nucleus]. UMP nuclear transport, no gene assigned.
- L-Aspartate [cytosol] + H+ [cytosol] ⇌ L-Aspartate [nucleus] + H+ [nucleus]. Aspartate nuclear transport via proton symport, no gene assigned.
- L-Aspartate [nucleus] ⇌ L-Aspartate [cytosol]. L aspartate nuclear transport via diffusion, no gene assigned.